AGORA 1.03 Eggerthella lenta DSM 2243: Alanine and aspartate metabolism
Organism: Eggerthella lenta DSM 2243
7 reactions and 11 genes.

1. Alanine Racemase (ALAR), EC 5.1.1.1
   L-alanine ⇌ D-alanine  (cytosol)
   Genes: g.1738.peg.3127

2. D-alanine--D-alanine ligase (EC 6.3.2.4) (ALAALA)
   2 D-alanine + ATP → ADP + D-Alanyl-D-alanine + H+ + phosphate  (cytosol)
   Genes: g.1738.peg.89 or g.1738.peg.907

3. Argininosuccinate Lyase (ARGSL), EC 4.3.2.1
   N(omega)-(L-Arginino)succinate ⇌ L-argininium(1+) + Fumarate  (cytosol)
   Genes: g.1738.peg.1507 or g.1738.peg.943

4. argininosuccinate synthase, reversible (ARGSSr)
   L-aspartate(1-) + ATP + L-citrulline ⇌ AMP + N(omega)-(L-Arginino)succinate + H+ + Diphosphate  (cytosol)
   Genes: g.1738.peg.1622

5. Asparagine Synthase (Glutamine-Hydrolysing) (ASNS1), EC 6.3.5.4
   L-aspartate(1-) + ATP + L-glutamine + H2O → AMP + L-asparagine + L-glutamate(1-) + H+ + Diphosphate  (cytosol)
   Genes: 479437.5.peg.1082 or g.1738.peg.2298

6. L-Asparagine Amidohydrolase / Cyanoamino Acid Metabolism / Nitrogen Metabolism Ec:3.5.1.1 Ec:3.5.1.38 (r0127)
   L-asparagine + H2O → L-aspartate(1-) + Ammonium  (cytosol)
   Genes: 479437.5.peg.795

7. Aspartate Transaminase (ASPTA), EC 2.6.1.1
   2-Oxoglutarate + L-aspartate(1-) ⇌ L-glutamate(1-) + Oxaloacetate  (cytosol)
   Genes: g.1738.peg.79 or g.1738.peg.547